One subsystem of KBase model GCF_000027225.1, a genome-scale metabolic model of Xenorhabdus bovienii SS-2004: 28 reactions and 30 genes.
The model file names no subsystems; reactions are grouped by the subsystem or pathway that their identifiers have in BiGG, VMH, KEGG or MetaCyc, so a group may be only a fragment of its pathway.

- ATP + H2CO3 + Holo-[carboxylase] ⇌ ADP + Phosphate + H+ + Carboxybiotin-carboxyl-carrier protein in the cytosol. biotin-carboxyl-carrier-protein:carbon-dioxide ligase (ADP-forming) (EC 6.3.4.14), encoded by XBJ1_RS16170 and XBJ1_RS18190 and XBJ1_RS16175.
- NADH + 2 H+ + (2E)-Dodecenoyl-[acp] → NAD + Dodecanoyl-ACP in the cytosol. Dodecanoyl-[acyl-carrier protein]:malonyl-CoA C-acyltransferase(decarboxylating, oxoacyl- and enoyl-reducing) (EC 1.3.1.9, 2.3.1.86), encoded by XBJ1_RS10490.
- Dodecanoyl-ACP + Malonyl-acyl-carrierprotein- → CO2 + 3-oxotetradecanoyl-acp + ACP in the cytosol. dodecanoyl-[acyl-carrier-protein]:malonyl-[acyl-carrier-protein] C-acyltransferase (decarboxylating) (EC 2.3.1.179, 2.3.1.180, 2.3.1.41), encoded by (XBJ1_RS12065 and XBJ1_RS16630 and XBJ1_RS12045 and XBJ1_RS16605) or XBJ1_RS12570.
- NADP + HMA ⇌ NADPH + 3-oxotetradecanoyl-acp in the cytosol. (3R)-3-Hydroxytetradecanoyl-[acyl-carrier-protein]:NADP+ oxidoreductase (EC 1.1.1.100, 2.3.1.85, 2.3.1.86), encoded by XBJ1_RS12455 and XBJ1_RS11530 and XBJ1_RS06035 and XBJ1_RS12055.
- CoA + H+ + hexadecanoyl-acp ⇌ Palmitoyl-CoA + ACP in the cytosol. [Acyl-carrier-protein] acetyltransferase, encoded by XBJ1_RS11435 and XBJ1_RS11425 and XBJ1_RS12060.
- H+ + Malonyl-CoA + ACP ⇌ CoA + Malonyl-acyl-carrierprotein- in the cytosol. Malonyl-CoA:[acyl-carrier-protein] S-malonyltransferase (EC 2.3.1.39, 2.3.1.85, 2.3.1.86), encoded by XBJ1_RS11435 and XBJ1_RS11425 and XBJ1_RS12060.
- Butyryl-ACP + Malonyl-acyl-carrierprotein- → CO2 + 3-Oxohexanoyl-[acp] + ACP in the cytosol. butyryl-[acyl-carrier protein]:malonyl-[acyl-carrier-protein] C-acyltransferase (decarboxylating) (EC 2.3.1.179, 2.3.1.180, 2.3.1.41), encoded by (XBJ1_RS12065 and XBJ1_RS16630 and XBJ1_RS12045 and XBJ1_RS16605) or XBJ1_RS12570.
- NADP + D-3-Hydroxyhexanoyl-[acp] ⇌ NADPH + 3-Oxohexanoyl-[acp] in the cytosol. (3R)-3-Hydroxyhexanoyl-[acyl-carrier-protein]:NADP+ oxidoreductase (EC 1.1.1.100, 2.3.1.85, 2.3.1.86), encoded by XBJ1_RS12455 and XBJ1_RS11530 and XBJ1_RS06035 and XBJ1_RS12055.
- Acetyl-CoA + ACP ⇌ CoA + Acetyl-ACP in the cytosol. acetyl-CoA:[acyl-carrier-protein] S-acetyltransferase (EC 2.3.1.179, 2.3.1.180, 2.3.1.38), encoded by XBJ1_RS12065 and XBJ1_RS16630 and XBJ1_RS12045 and XBJ1_RS16605.
- Malonyl-acyl-carrierprotein- + Acetyl-ACP → CO2 + Acetoacetyl-ACP + ACP in the cytosol. Acyl-[acyl-carrier-protein]:malonyl-[acyl-carrier-protein] C-acyltransferase (decarboxylating) (EC 2.3.1.179, 2.3.1.180, 2.3.1.41), encoded by (XBJ1_RS12065 and XBJ1_RS16630 and XBJ1_RS12045 and XBJ1_RS16605) or XBJ1_RS12570.
- NADP + (R)-3-Hydroxybutanoyl-[acyl-carrier protein] ⇌ NADPH + Acetoacetyl-ACP in the cytosol. (3R)-3-Hydroxybutanoyl-[acyl-carrier protein]:NADP+ oxidoreductase (EC 1.1.1.100, 2.3.1.85, 2.3.1.86), encoded by XBJ1_RS12455 and XBJ1_RS11530 and XBJ1_RS06035 and XBJ1_RS12055.
- H+ + Hexanoyl-ACP + Malonyl-acyl-carrierprotein- → CO2 + 3-oxooctanoyl-acp + ACP in the cytosol. hexanoyl-[acyl-carrier protein]:malonyl-[acyl-carrier-protein] C-acyltransferase (decarboxylating) (EC 2.3.1.179, 2.3.1.180, 2.3.1.41), encoded by (XBJ1_RS12065 and XBJ1_RS16630 and XBJ1_RS12045 and XBJ1_RS16605) or XBJ1_RS12570.
- NADP + (R)-3-Hydroxyoctanoyl-[acyl-carrier protein] ⇌ NADPH + H+ + 3-oxooctanoyl-acp in the cytosol. (3R)-3-Hydroxyoctanoyl-[acyl-carrier-protein]:NADP+ oxidoreductase (EC 1.1.1.100, 2.3.1.85, 2.3.1.86), encoded by XBJ1_RS12455 and XBJ1_RS11530 and XBJ1_RS06035 and XBJ1_RS12055.
- Decanoyl-ACP + Malonyl-acyl-carrierprotein- → CO2 + 3-oxododecanoyl-acp + ACP in the cytosol. Decanoyl-[acyl-carrier protein]:malonyl-[acyl-carrier-protein] C-acyltransferase (decarboxylating) (EC 2.3.1.179, 2.3.1.180, 2.3.1.41), encoded by (XBJ1_RS12065 and XBJ1_RS16630 and XBJ1_RS12045 and XBJ1_RS16605) or XBJ1_RS12570.
- NADP + D-3-Hydroxydodecanoyl-[acp] ⇌ NADPH + 3-oxododecanoyl-acp in the cytosol. (3R)-3-Hydroxydodecanoyl-[acyl-carrier-protein]:NADP+ oxidoreductase (EC 1.1.1.100, 2.3.1.85, 2.3.1.86), encoded by XBJ1_RS12455 and XBJ1_RS11530 and XBJ1_RS06035 and XBJ1_RS12055.
- Myristoyl-ACP + Malonyl-acyl-carrierprotein- → CO2 + 3-oxohexadecanoyl-acp + ACP in the cytosol. Tetradecanoyl-[acyl-carrier protein]:malonyl-[acyl-carrier-protein] C-acyltransferase (decarboxylating) (EC 2.3.1.179, 2.3.1.180, 2.3.1.41), encoded by (XBJ1_RS12065 and XBJ1_RS16630 and XBJ1_RS12045 and XBJ1_RS16605) or XBJ1_RS12570.
- NADP + R-3-hydroxypalmitoyl-acyl-carrierprotein- ⇌ NADPH + 3-oxohexadecanoyl-acp in the cytosol. (3R)-3-Hydroxypalmitoyl-[acyl-carrier-protein]:NADP+ oxidoreductase (EC 1.1.1.100, 2.3.1.85, 2.3.1.86), encoded by XBJ1_RS12455 and XBJ1_RS11530 and XBJ1_RS06035 and XBJ1_RS12055.
- Octanoyl-ACP + Malonyl-acyl-carrierprotein- → CO2 + 3-oxodecanoyl-acp + ACP in the cytosol. Octanoyl-[acyl-carrier protein]:malonyl-[acyl-carrier-protein] C-acyltransferase (decarboxylating) (EC 2.3.1.179, 2.3.1.180, 2.3.1.41), encoded by (XBJ1_RS12065 and XBJ1_RS16630 and XBJ1_RS12045 and XBJ1_RS16605) or XBJ1_RS12570.
- NADP + (R)-3-Hydroxydecanoyl-[acyl-carrier protein] ⇌ NADPH + H+ + 3-oxodecanoyl-acp in the cytosol. (3R)-3-Hydroxydecanoyl-[acyl-carrier-protein]:NADP+ oxidoreductase (EC 1.1.1.100, 2.3.1.85, 2.3.1.86), encoded by XBJ1_RS12455 and XBJ1_RS11530 and XBJ1_RS06035 and XBJ1_RS12055.
- NADH + 2 H+ + (2E)-Decenoyl-[acp] → NAD + Decanoyl-ACP in the cytosol. Decanoyl-[acyl-carrier protein]:malonyl-CoA C-acyltransferase(decarboxylating, oxoacyl- and enoyl-reducing) (EC 1.3.1.9, 2.3.1.86), encoded by XBJ1_RS10490.
- NADH + 2 H+ + But-2-enoyl-[acyl-carrier protein] → NAD + Butyryl-ACP in the cytosol. Butyryl-[acyl-carrier protein]:malonyl-CoA C-acyltransferase(decarboxylating, oxoacyl- and enoyl-reducing) (EC 1.3.1.9, 2.3.1.86), encoded by XBJ1_RS10490.
- NADH + H+ + (2E)-Octadecenoyl-[acp] ⇌ NAD + Stearoyl-[acyl-carrier protein] in the cytosol. rxn07579 (EC 1.3.1.-, 1.3.1.9), encoded by XBJ1_RS10490.
- ATP + CoA + hexadecenoate → PPi + AMP + Hexadecenoyl-CoA in the cytosol. fatty-acid--CoA ligase (hexadecenoate), peroxisomal, encoded by XBJ1_RS09130 and XBJ1_RS07515 and XBJ1_RS04870 and XBJ1_RS19040 and XBJ1_RS09520 and XBJ1_RS09120 and XBJ1_RS11445 and XBJ1_RS11415 and XBJ1_RS11410 and XBJ1_RS09125 and XBJ1_RS14930 and XBJ1_RS08360 and XBJ1_RS01345 and XBJ1_RS01800.
- NADH + H+ + (2E)-Octenoyl-[acp] → NAD + Octanoyl-ACP in the cytosol. Octanoyl-[acyl-carrier protein]:malonyl-CoA C-acyltransferase(decarboxylating, oxoacyl- and enoyl-reducing) (EC 1.3.1.9, 2.3.1.86), encoded by XBJ1_RS10490.
- ATP + CoA + Palmitate → PPi + AMP + H+ + Palmitoyl-CoA in the cytosol. Palmitate:CoA ligase (AMP-forming) (EC 6.2.1.3), encoded by XBJ1_RS09130 and XBJ1_RS07515 and XBJ1_RS04870 and XBJ1_RS19040 and XBJ1_RS09520 and XBJ1_RS09120 and XBJ1_RS11445 and XBJ1_RS11415 and XBJ1_RS11410 and XBJ1_RS01345 and XBJ1_RS09125 and XBJ1_RS08360 and XBJ1_RS01800 and XBJ1_RS14930.
- NADH + H+ + (2E)-Hexadecenoyl-[acp] → NAD + hexadecanoyl-acp in the cytosol. Hexadecanoyl-[acyl-carrier protein]:malonyl-CoA C-acyltransferase(decarboxylating, oxoacyl- and enoyl-reducing) (EC 1.3.1.9, 2.3.1.86), encoded by XBJ1_RS10490.
- NADH + 2 H+ + (2E)-Tetradecenoyl-[acp] → NAD + Myristoyl-ACP in the cytosol. Tetradecanoyl-[acyl-carrier protein]:malonyl-CoA C-acyltransferase(decarboxylating, oxoacyl- and enoyl-reducing) (EC 1.3.1.9, 2.3.1.86), encoded by XBJ1_RS10490.
- NADH + H+ + (2E)-Hexenoyl-[acp] → NAD + Hexanoyl-ACP in the cytosol. Hexanoyl-[acyl-carrier protein]:malonyl-CoA C-acyltransferase(decarboxylating, oxoacyl- and enoyl-reducing) (EC 1.3.1.9, 2.3.1.86), encoded by XBJ1_RS10490.

Subsystem: Fatty acid biosynthesis